Pyruvate metabolism in Clostridium acetobutylicum ATCC 824
Subsystem of KBase model GCF_000008765.1, a genome-scale metabolic model of Clostridium acetobutylicum ATCC 824. It holds 8 reactions and 11 genes.
The model file names no subsystems; reactions are grouped by the subsystem or pathway that their identifiers have in BiGG, VMH, KEGG or MetaCyc, so a group may be only a fragment of its pathway.

- 2 Cytochrome c3+ + L-Lactate <=> Pyruvate + 2 H+ + 2 Cytochrome c2+ in the cytosol. (S)-Lactate:ferricytochrome-c 2-oxidoreductase (EC 1.1.2.3), encoded by CA_C0267 and CA_C3552. KEGG R00196.
- 2 Cytochrome c3+ + D-Lactate <=> Pyruvate + 2 H+ + 2 Cytochrome c2+ in the cytosol. (R)-Lactate:ferricytochrome-c 2-oxidoreductase (EC 1.1.2.4), encoded by CA_C2691 and CA_C1543. KEGG R00197.
- H2O + ATP + Pyruvate => Phosphate + AMP + Phosphoenolpyruvate + 3 H+ in the cytosol. ATP:pyruvate,water phosphotransferase (EC 2.7.9.2), encoded by CA_C0534. KEGG R00199.
- NAD + D-Lactate <=> NADH + Pyruvate + H+ in the cytosol. (R)-Lactate:NAD+ oxidoreductase (EC 1.1.1.28), encoded by CA_C2691 and CA_C1543. KEGG R00704.
- NAD + L-Malate <=> NADH + CO2 + Pyruvate in the cytosol. (S)-malate:NAD+ oxidoreductase (decarboxylating) (EC 1.1.1.38, 1.1.1.39), encoded by CA_C1589 and CA_C1596. KEGG R00214.
- Acetyl-CoA + Formate <=> CoA + Pyruvate in the cytosol. Acetyl-CoA:formate C-acetyltransferase (EC 2.3.1.54), encoded by CA_C0980 or CA_C0981. KEGG R00212.
- H2O + Acetylphosphate => Phosphate + Acetate + H+ in the cytosol. Acetyl phosphate phosphohydrolase (EC 3.6.1.7), encoded by CA_C2830. KEGG R00317.
- H2O + (R)-S-Lactoylglutathione => GSH + H+ + D-Lactate in the cytosol. (R)-S-Lactoylglutathione hydrolase (EC 3.1.2.6), encoded by CA_C2272. KEGG R01736.